Pyridoxine Metabolism;Pyridoxal phosphate (Vitamin B6) metabolism in an organism or community that the file does not name
Subsystem of pcyn (Chenmengpin/computational-biology), a genome-scale metabolic model of an organism or community that the file does not name. It holds 7 reactions and 5 genes.

reaction | equation | compartment | EC | gene rule | PMID
Pyridoxal-5-phosphatesynthase(ribulose) | Glyceraldehyde3-phosphate + L-Glutamine + D-Ribulose5-phosphate <-> L-Glutamate + H+ + 3 H2O + Phosphate + Pyridoxal5-phosphate | cytosol | - | PCYB_092230 and PCYB_113650 | -
pyridoxaminekinase | ATP + Pyridoxamine -> ADP + H+ + Pyridoxamine5-phosphate | cytosol | 2.7.1.35 | PCYB_114110 | -
pyridoxamine5-phosphateoxidase | H2O + O2 + Pyridoxamine5-phosphate -> Hydrogenperoxide + Ammonium + Pyridoxal5-phosphate | cytosol | 1.4.3.5 | PCYB_125540 | -
pyridoxalkinase | ATP + Pyridoxal -> ADP + H+ + Pyridoxal5-phosphate | cytosol | 2.7.1.35 | PCYB_114110 | -
pyridoxine5-phosphateoxidase | O2 + Pyridoxine5-phosphate -> Hydrogenperoxide + Pyridoxal5-phosphate | cytosol | 1.4.3.5 | PCYB_125540 | -
Pyridoxine5-phosphatephosphatase | H2O + Pyridoxine5-phosphate -> Phosphate + Pyridoxine | cytosol | 3.1.3.74 | PCYB_143210 | -
pyridoxinekinase | ATP + Pyridoxine -> ADP + H+ + Pyridoxine5-phosphate | cytosol | 2.7.1.35 | PCYB_114110 | -